Path2Models BMID000000140471: Atrazine degradation
Organism: Cyanothece sp. (strain PCC 7822)
1 reaction and 6 genes.
The model assigns no subsystems; reactions are grouped by the KEGG pathway of their KEGG reaction, so a group may be only a fragment of its pathway. Arrows are two-way because the pipeline did not curate directions.

- 2 H(+) + urea + H2O <=> CO(2) + 2 NH4(+) in the intracellular. Urea amidohydrolase (EC 3.5.1.5), encoded by Cyan7822_2693 or Cyan7822_2694 or Cyan7822_2699 or MetaCyc_GJAC_2724_MONOMER or MetaCyc_GJAC_2725_MONOMER or MetaCyc_GJAC_2730_MONOMER.

Genes: Cyan7822_2693, Cyan7822_2694, Cyan7822_2699, MetaCyc_GJAC_2724_MONOMER, MetaCyc_GJAC_2725_MONOMER, MetaCyc_GJAC_2730_MONOMER